Tyrosine, Tryptophan, and Phenylalanine Metabolism in Brevibacterium senegalense
Subsystem of EMBL GEMs Brevibacterium senegalense, a genome-scale metabolic model of Brevibacterium senegalense. It holds 18 reactions and 16 genes.
The model file names no subsystems; reactions are grouped by the subsystem or pathway that their identifiers have in BiGG, VMH, KEGG or MetaCyc, so a group may be only a fragment of its pathway.

1. 3-deoxy-D-arabino-heptulosonate 7-phosphate synthetase, EC 2.5.1.54
   D-Erythrose 4-phosphate + H2O + Phosphoenolpyruvate → 2-Dehydro-3-deoxy-D-arabino-heptonate 7-phosphate + Phosphate  (cytosol)
   Genes: WP_019159798.1

2. 3-dehydroquinate synthase, EC 4.2.3.4
   2-Dehydro-3-deoxy-D-arabino-heptonate 7-phosphate → 3-Dehydroquinate + Phosphate  (cytosol)
   Genes: WP_019157524.1

3. 3-dehydroquinate dehydratase, irreversible, EC 4.2.1.10
   3-Dehydroquinate → 3-Dehydroshikimate + H2O  (cytosol)
   Genes: WP_019159717.1

4. Shikimate dehydrogenase, EC 1.1.1.282
   3-Dehydroshikimate + H+ + NADPH ⇌ NADP+ + Shikimate  (cytosol)

5. Shikimate kinase, EC 2.7.1.71
   ATP + Shikimate → ADP + H+ + Shikimate 5-phosphate  (cytosol)
   Genes: WP_019157525.1

6. 3-phosphoshikimate 1-carboxyvinyltransferase, EC 2.5.1.19
   Phosphoenolpyruvate + Shikimate 5-phosphate ⇌ 5-O-(1-Carboxyvinyl)-3-phosphoshikimate + Phosphate  (cytosol)
   Genes: WP_019157821.1 or WP_019159828.1

7. Chorismate synthase, EC 4.2.3.5
   5-O-(1-Carboxyvinyl)-3-phosphoshikimate → Chorismate + Phosphate  (cytosol)
   Genes: WP_019157526.1

8. Anthranilate synthase, EC 4.1.3.27
   Chorismate + L-Glutamine → Anthranilate + L-Glutamate + H+ + Pyruvate  (cytosol)
   Genes: WP_019157496.1

9. Anthranilate phosphoribosyltransferase, EC 2.4.2.18
   Anthranilate + 5-Phospho-alpha-D-ribose 1-diphosphate → Diphosphate + N-(5-Phospho-D-ribosyl)anthranilate  (cytosol)
   Genes: WP_083882675.1

10. Phosphoribosylanthranilate isomerase (irreversible), EC 5.3.1.24
   N-(5-Phospho-D-ribosyl)anthranilate → 1-(2-Carboxyphenylamino)-1-deoxy-D-ribulose 5-phosphate  (cytosol)
   Genes: WP_019158782.1

11. Indole-3-glycerol-phosphate synthase, EC 4.1.1.48
   1-(2-Carboxyphenylamino)-1-deoxy-D-ribulose 5-phosphate + H+ → C'-(3-Indolyl)-glycerol 3-phosphate + CO2 + H2O  (cytosol)

12. Tryptophan synthase (indoleglycerol phosphate), EC 4.2.1.20
   C'-(3-Indolyl)-glycerol 3-phosphate + L-Serine → Glyceraldehyde 3-phosphate + H2O + L-Tryptophan  (cytosol)

13. Phenylalanine transaminase, EC 2.6.1.9
   2-Oxoglutarate + L-Phenylalanine ⇌ L-Glutamate + Phenylpyruvate  (cytosol)
   Genes: WP_019158552.1 or WP_019159899.1 or WP_083882814.1 or WP_083882915.1

14. Tyrosine transaminase, EC 2.6.1.1, 2.6.1.5, 2.6.1.57
   2-Oxoglutarate + L-Tyrosine ⇌ 3-(4-Hydroxyphenyl)pyruvate + L-Glutamate  (cytosol)
   Genes: WP_019159899.1 or WP_083882814.1 or WP_083882915.1

15. Indolepyruvate ferredoxin oxidoreductase (phenylpyvurate)
   CoA + Phenylpyruvate + Ferredoxin (oxidized form 4:2) ⇌ CO2 + H+ + Phenylacetyl-CoA + Ferredoxin (reduced form 4:2)  (cytosol)

16. Chorismate mutase, EC 5.4.99.5
   Chorismate → Prephenate  (cytosol)
   Genes: WP_019157730.1

17. Prephenate dehydrogenase, EC 1.3.1.12
   NAD+ + Prephenate → 3-(4-Hydroxyphenyl)pyruvate + CO2 + NADH  (cytosol)
   Genes: WP_019157730.1 or WP_019159828.1

18. Prephenate dehydratase, EC 4.2.1.91
   H+ + Prephenate → CO2 + H2O + Phenylpyruvate  (cytosol)
   Genes: WP_019158340.1